SRR9205974.asm1 (Gibbons-Lab/2021_microbiome_course_data): Amino acids and related molecules
Organism: an organism or community that the file does not name
18 reactions and 15 genes.
The model file names no subsystems; reactions are grouped by the subsystem or pathway that their identifiers have in BiGG, VMH, KEGG or MetaCyc, so a group may be only a fragment of its pathway.

reaction | equation | compartment | EC | gene rule | PMID
Tetrahydrodipicolinate acetyltransferase | Acetyl-CoA + H2O + 2,3,4,5-Tetrahydrodipicolinate <=> N Acetyl L 2 amino 6 oxopimelate + Coenzyme A | cytosol | 2.3.1.-, 2.3.1.89 | k141_1330_131 or k141_579_75 | -
Acetyl L L diaminopimelate aminotransferase | N Acetyl L 2 amino 6 oxopimelate + L-Glutamate => N6 Acetyl LL 2 6 diaminopimelate + 2-Oxoglutarate | cytosol | - | k141_1495_6 | -
N6 acetyl LL 2 6 diaminoheptanedioate amidohydrolase | N6 Acetyl LL 2 6 diaminopimelate + H2O <=> LL-2,6-Diaminoheptanedioate + Acetate | cytosol | - | - | -
Histidinol phosphate transaminase | L-Glutamate + 3-(Imidazol-4-yl)-2-oxopropyl phosphate <=> 2-Oxoglutarate + L-Histidinol phosphate | cytosol | 2.6.1.9 | k141_1685_36 | -
Dihydroxy acid dehydratase  2 3 dihydroxy 3 methylpentanoate | (R)-2,3-Dihydroxy-3-methylpentanoate => R 2 Oxo 3 methylpentanoate + H2O | cytosol | - | k141_741_144 | -
Isoleucine dehydrogenase | H2O + L-Isoleucine + Nicotinamide adenine dinucleotide <=> R 2 Oxo 3 methylpentanoate + H+ + Nicotinamide adenine dinucleotide - reduced + Ammonium | cytosol | 1.4.1.20, 1.4.1.9 | - | -
Imidazole glycerol 3 phosphate synthase | L-Glutamine + 5-[(5-phospho-1-deoxyribulos-1-ylamino)methylideneamino]-1-(5-phosphoribosyl)imidazole-4-carboxamide => 5-Amino-1-(5-Phospho-D-ribosyl)imidazole-4-carboxamide + D-erythro-1-(Imidazol-4-yl)glycerol 3-phosphate + L-Glutamate + H+ | cytosol | 2.4.2.-, 4.1.3.- | k141_202_1 or (k141_1330_25 and k141_202_1) | -
Imidazoleglycerol phosphate dehydratase | D-erythro-1-(Imidazol-4-yl)glycerol 3-phosphate => H2O + 3-(Imidazol-4-yl)-2-oxopropyl phosphate | cytosol | 4.2.1.19 | k141_1685_35 or k141_2011_1 | -
Imidazolonepropionase | 4-Imidazolone-5-propanoate + H2O => N-Formimidoyl-L-glutamate | cytosol | 3.5.2.7 | k141_575_15 | -
L methionine S oxide reductase  trdrd | L Methionine S oxide + Reduced thioredoxin => H2O + L-Methionine + Oxidized thioredoxin | cytosol | 1.8.4.13, 1.8.4.14 | k141_1703_66 | -
L methionine R oxide  H2O2 | Hydrogen peroxide + L-Methionine => H2O + L methionine R oxide | cytosol | - | k141_1703_66 | -
L methionine R oxide reductase  trdrd | L methionine R oxide + Reduced thioredoxin => H2O + L-Methionine + Oxidized thioredoxin | cytosol | - | k141_1703_66 | -
Phosphoribosyl AMP cyclohydrolase | H2O + 1-(5-Phosphoribosyl)-AMP => 1-(5-Phosphoribosyl)-5-[(5-phosphoribosylamino)methylideneamino]imidazole-4-carboxamide | cytosol | 3.5.4.19 | k141_202_2 | -
5 deoxyribos 5 ylhomocysteinase | H2O + S-Ribosyl-L-homocysteine => L-Homocysteine + D-Ribose | cytosol | 4.4.1.21 | - | -
Sulfinoalanine decarboxylase | L-Cysteate + H+ => CO2 + Taurine | cytosol | 4.1.1.15, 4.1.1.29 | - | -
O succinylhomoserine lyase  methanethiol | Methanethiol + O-Succinyl-L-homoserine => H+ + L-Methionine + Succinate | cytosol | 4.2.99.9 | k141_2026_4 | -
Tryptophanase  L cysteine | L-Cysteine + H2O => Hydrogen sulfide + Ammonium + Pyruvate | cytosol | 4.4.1.1, 4.4.1.28, 4.4.1.8 | k141_1555_15 | -
2 keto 4 methylthiobutyrate transamination | 2-keto-4-methylthiobutyrate + L-Aspartate => L-Methionine + Oxaloacetate | cytosol | - | k141_1250_232 | -